Porphyrin and chlorophyll metabolism in Lacticaseibacillus rhamnosus
Subsystem of Lactobacillus rhamnosus strain Lrh44 (Tjmoutinho/Lactobacillus), a genome-scale metabolic model of Lacticaseibacillus rhamnosus. It holds 14 reactions and 3 genes.
The model file names no subsystems; reactions are grouped by the subsystem or pathway that their identifiers have in BiGG, VMH, KEGG or MetaCyc, so a group may be only a fragment of its pathway.

- ATP + L-Glutamate + tRNA-Glu -> PPi + AMP + H+ + L-Glutamyl-tRNA-Glu in the cytosol. L-Glutamate:tRNA(Glu) ligase (AMP-forming) (EC 6.1.1.17, 6.1.1.24), encoded by 47715_._173_._peg_._2361.
- O2 + 2 H+ + CoproporphyrinogenIII <-> 2 H2O + 2 CO2 + ProtoporphyrinogenIX in the cytosol. Coproporphyrinogen:oxygen oxidoreductase(decarboxylating) (EC 1.3.3.3), encoded by 47715_._173_._peg_._689.
- Protoporphyrin + Fe2+ <-> Heme + 2 H+ in the cytosol. protoheme ferro-lyase (protoporphyrin-forming) (EC 4.99.1.1), encoded by 47715_._173_._peg_._336.
- ATP + H+ + Cobinamide -> Triphosphate + Adenosyl cobinamide in the cytosol. ATP:cobinamide Cobeta-adenosyltransferase (EC 2.5.1.17), no gene assigned.
- ATP + Adenosyl cobinamide -> ADP + H+ + Adenosyl cobinamide phosphate in the cytosol. Adenosyl cobinamide kinase (EC 2.7.1.156), no gene assigned.
- GTP + Adenosyl cobinamide phosphate -> PPi + H+ + Adenosylcobinamide-GDP in the cytosol. Adenosyl cobinamide phosphate guanyltransferase (EC 2.7.7.62), no gene assigned.
- alpha-Ribazole + Adenosylcobinamide-GDP -> H+ + GMP + Calomide in the cytosol. Adenosylcobalamin 5'-phosphate synthase (EC 2.7.8.26), no gene assigned.
- Nicotinate ribonucleotide + Dimethylbenzimidazole -> H+ + Niacin + alpha-Ribazole 5'-phosphate in the cytosol. Nicotinate-nucleotide:dimethylbenzimidazole phospho-D-ribosyltransferase (EC 2.4.2.21), no gene assigned.
- H2O + alpha-Ribazole 5'-phosphate -> Phosphate + alpha-Ribazole in the cytosol. alpha-ribazole 5-phosphate phosphatase (EC 3.1.3.73), no gene assigned.
- 4 CO2 + CoproporphyrinogenIII -> 4 H+ + UroporphyrinogenIII in the cytosol. Uroporphyrinogen-III carboxy-lyase (EC 4.1.1.37), no gene assigned.
- 2 S-Adenosyl-L-methionine + UroporphyrinogenIII -> 2 S-Adenosyl-homocysteine + H+ + Precorrin 2 in the cytosol. S-Adenosyl-L-methionine:uroporphyrin-III C-methyltransferase (EC 2.1.1.107), no gene assigned.
- NAD + Precorrin 2 -> NADH + 2 H+ + Sirohydrochlorin in the cytosol. S-Adenosyl-L-methionine:uroporphyrin-III C-methyltransferase (EC 1.3.1.76), no gene assigned.
- Sirohydrochlorin + Fe2+ -> 2 H+ + Siroheme in the cytosol. S-Adenosyl-L-methionine:uroporphyrin-III C-methyltransferase (EC 4.99.1.4), no gene assigned.
- 6 H2O + 2 Protoporphyrin -> 3 O2 + 2 ProtoporphyrinogenIX in the cytosol. Protoporphyrinogen-IX:oxygen oxidoreductase (EC 1.3.3.4), no gene assigned.